Pathway: Vancomycin resistance - Tissierella sp. Yu-01
KEGG pathway tis01502
Organism: Tissierella sp. Yu-01 (Prokaryotes > Bacteria > other Bacillota > Tissierella)
The steps and any description are KEGG's general ones. This genome's genes are matched to them by orthology.
Class: Human Diseases > Drug resistance: antimicrobial

Vancomycin (VCM) is a glycopeptide antibiotic agent that inhibits the synthesis of peptidolgycan in the production of bacterial cell walls. It is active in most Gram-positive bacteria and acts by binding to the D-Ala-D-Ala C-terminus of pentapeptide, thus blocking the addition of subunits to the peptidoglycan backbone. The resistance to VCM was first described among enterococci in the late 1980s in Europe. Subsequently, vancomycin-resistant enteococci (VRE) have been observed in many countries. The genes encoding resistance are carried on plasmids that can tranfer themselves from cell to cell and on tranponsons that can jump from plamids to the chromosome. Up to now, at least six resistance operon types are characterized, namely VanA, VanB, VanC, VanD, VanE and VanG. The VanA and VanB operons are detected on plasmids or in the chromosome, whereas the rest are found in the chromosome. In addition, Streptomyces, which is non-pathogenic, non-glycopeptide-producing actinomycete, also shows high-level resistance to VCM. In Streptomyces, novel genes (vanK and vanJ) are characterized with no counterparts found in the resistance clusters of pathogenic bacteria. The expression of vancomycin resistance pathway is induced by the VanS-VanR two component system, and D-Ala-D-Lac or D-Ala-D-Ser dipsipeptides are formed in place of D-Ala-D-Ala dipeptide. Thus, VCM cannot bind to pentadepsipeptide[D-Lac] or pentadepsipeptide[D-Ser]. The D-Ala-D-Lac variation shows high levels of resistance to VCM, especially in VanA type, wheras the D-Ala-D-Ser variation shows low levels of resistance. The modified pepidoglycan can interact with cross-linking enzymes (PBPs), thus cell wall is successfully formed.

[Genes]
- vanR (P3962_14325): VanR-ABDEGLN family response regulator transcription factor [K18349]
- P3962_06505: D-alanine--D-alanine ligase [K01921; EC 6.3.2.4]
- P3962_10210: ATP-grasp domain-containing protein [K01921; EC 6.3.2.4]
- alr (P3962_00710): alanine racemase [K01775; EC 5.1.1.1]
- P3962_06510: UDP-N-acetylmuramoyl-tripeptide--D-alanyl-D-alanine ligase [K01929; EC 6.3.2.10]
- mraY (P3962_03480): phospho-N-acetylmuramoyl-pentapeptide-transferase [K01000; EC 2.7.8.13]
- murG (P3962_03495): undecaprenyldiphospho-muramoylpentapeptide beta-N-acetylglucosaminyltransferase [K02563; EC 2.4.1.227]
